Exchange in Pseudomonas aeruginosa PAO1
Subsystem of iPae_1146_medium (maxm4/paSAmcs), a genome-scale metabolic model of Pseudomonas aeruginosa PAO1. It holds 171 reactions.

Boundary reactions, extracellular, leaves the system: Ethanol; (R)-3-Hydroxybutanoate; 2-heptyl-3-hydroxy-4-quinolone; 2-keto-3-deoxygluconate; 2-Oxoglutarate; 4-Hydroxyphenylacetate; Acetate; Acetoacetate; Adenosine; Ala-Gln; Ala-His; ala-L-asp-L; Ala-Leu; ala-L-glu-L; ala-L-Thr-L; Allantoin; Aminoethanol; Amylotriose; Arsenate; Arsenite; BET; butanesulfonate; Butyrate; Cbl; Cd2+; Choline; chromate_H2O4Cr; Cyanate; Cys-Gly; L-Cystine; Cytidine; D-Alanine; Deoxyadenosine; Deoxycytidine; Deoxyguanosine; Deoxyinosine; Deoxyuridine; D-Fructose; D-fructose-6-phosphate; D-Galactonate; D-Galacturonate; D-Glucarate; D-glucose-6-phosphate; D-Lyxitol; D-Malate; D-Methionine; D-Mucic_acid; D-Ribose; D-Serine; ethanesulfonate; Ferrichrome; Fumarate; Galactose; Glucuronate; gly-asn-L; gly-asp-L; Glycerol; Glycerol-3-phosphate; Glycolate; Gly-Cys; Gly-Gln; gly-glu-L; Gly-Leu; Gly-Met; Gly-Phe; gly-pro-L; Gly-Tyr; H2S2O3; hexanesulfonate; Hg2+; HYXN; Inosine; Isethionate; 5'-Deoxyadenosine; L-alanylglycine; L-Arabinose; L-Cysteate; L-Lactate; L-Malate; L-methionine_R-oxide; L-Methionine S-oxide; L-Sorbose; Malonate; Maltohexaose; Maltose; D-Mannose; methanesulfonate; met-L-ala-L; MOPS; N-Acetyl-D-glucosamine; Ni2+; Nitrate; Nitrite; N2; Ornithine; Pb; phosphoethanolamine KDO(2)-lipid (A); PPi; Propionate; Putrescine; Pyruvate; Sorbitol; Spermidine; Succinate; Sulfoacetate; Taurine; Thymidine; Thyminose; trans-4-Hydroxy-L-proline; Urea; Uridine; Vitamin_B12; XAN; Xylitol; Xylose; GLCN; 2-Dehydro-D-gluconate; cis-Aconitate; Glycolate; D-Mannitol; Itaconate; Urocanate; GABA.
Boundary reactions, cytoplasm, leaves the system: 5-Methylthioadenosine.
Boundary reactions, extracellular, both ways: Ca2+; Citrate; Cl-; CO2; Co2+; Cu2+; Cytosine; D-Glucose; D-Lactate; Fe2+; Iron (Fe3+); Glycine; H+; H2O; K+; L-Alanine; L-Arginine; L-Asparagine; L-Aspartate; L-Cysteine; L-Glutamate; L-Glutamine; L-Histidine; L-Inositol; L-Isoleucine; L-Leucine; L-Lysine; L-Methionine; L-Phenylalanine; L-Proline; L-Serine; L-Threonine; L-Tryptophan; L-Tyrosine; L-Valine; Mg; Mn2+; Molybdate; Na+; NH3; O2; Phosphate; Sulfate; Thiamin; Uracil; Vitamin_B12r; Zn2+.